16bestgem Ectocarpus sp7: L-arginine biosynthesis II (acetyl cycle)
Organism: Ectocarpus
9 reactions and 29 genes.

- N-acetyl-L-ornithine + 2-oxoglutarate ⇌ L-glutamate + N-acetyl-L-glutamate 5-semialdehyde in the cytosol. N2-Acetyl-L-ornithine:2-oxoglutarate aminotransferase, encoded by (Ec_14_006580_1) or (Ec_21_003730_1).
- N-acetyl-L-glutamate 5-semialdehyde + NADP+ + phosphate ⇌ H+ + N-acetylglutamyl-phosphate + NADPH in the cytosol. N-Acetyl-L-glutamate-5-semialdehyde:NADP+ 5-oxidoreductase, encoded by (Ec_21_003520_1) or (Ec_09_003390_1) or (Ec_05_003160_1) or (Ec_01_007470_1).
- N-acetyl-L-glutamate + ATP ⇌ N-acetylglutamyl-phosphate + ADP in the cytosol. ATP:N-acetyl-L-glutamate 5-phosphotransferase, encoded by (Ec_21_003520_1) or (Ec_09_003390_1) or (Ec_24_000610_1).
- L-glutamate + N-acetyl-L-ornithine → N-acetyl-L-glutamate + L-ornithine in the cytosol. N2-Acetyl-L-ornithine:L-glutamate N-acetyltransferase, encoded by (Ec_06_005940_1 and Ec_02_004800_1) or (Ec_07_005560_1 and Ec_07_005560_3) or (Ec_02_004800_1) or (Ec_06_005940_1) or (Ec_14_006230_1).
- L-glutamate + acetyl-CoA ⇌ H+ + N-acetyl-L-glutamate + CoA in the cytosol. Acetyl-CoA:L-glutamate N-acetyltransferase, encoded by (Ec_07_005560_1 and Ec_07_005560_3) or (Ec_21_003520_1) or (Ec_06_005940_1 and Ec_02_004800_1) or (Ec_14_006230_1) or (Ec_02_004800_1) or (Ec_03_002250_1) or (Ec_06_005940_1).
- L-ornithine + carbamoyl phosphate ⇌ H+ + L-citrulline + phosphate in the cytosol. Carbamoyl-phosphate:L-ornithine carbamoyltransferase, encoded by (Ec_00_004630_1) or (Ec_07_005450_1).
- L-aspartate + L-citrulline + ATP → H+ + L-arginino-succinate + diphosphate + AMP in the cytosol. L-Citrulline:L-aspartate ligase (AMP-forming), encoded by Ec_01_001870_1.
- L-arginino-succinate ⇌ L-arginine + fumarate in the cytosol. N-(L-Argininosuccinate) arginie-lyase, encoded by (Ec_12_005890_1) or (Ec_13_002630_1).
- 2 ATP + L-glutamine + hydrogencarbonate + H2O → L-glutamate + carbamoyl phosphate + 2 ADP + phosphate + 2 H+ in the cytosol. Carbon-dioxide:L-glutamine amido-ligase (ADP-forming,, encoded by (Ec_10_006110_1) or (Ec_19_003760_1) or (Ec_08_000730_1) or (Ec_18_000220_5 and Ec_18_000220_3 and Ec_18_000220_1 and Ec_19_003760_1 and Ec_18_000220_2) or (Ec_00_009350_1 and Ec_00_011450_1) or (Ec_18_000730_1) or (Ec_07_003480_1) or (Ec_18_000220_3 and Ec_18_000220_1 and Ec_18_000220_5 and Ec_18_000220_2).

Genes: Ec_21_003520_1, Ec_09_003390_1, Ec_24_000610_1, Ec_14_006580_1, Ec_21_003730_1, Ec_12_005890_1, Ec_13_002630_1, Ec_01_001870_1, Ec_10_006110_1, Ec_19_003760_1, Ec_08_000730_1, Ec_18_000220_5, Ec_18_000220_3, Ec_18_000220_1, Ec_18_000220_2, Ec_00_009350_1, Ec_00_011450_1, Ec_18_000730_1, Ec_07_003480_1, Ec_06_005940_1, Ec_02_004800_1, Ec_07_005560_1, Ec_07_005560_3, Ec_14_006230_1, Ec_05_003160_1, Ec_01_007470_1, Ec_03_002250_1, Ec_00_004630_1, Ec_07_005450_1